Pathway: Ascorbate and aldarate metabolism - Corynebacterium pseudotuberculosis CIP 52.97
KEGG pathway coi00053
Organism: Corynebacterium pseudotuberculosis CIP 52.97 (Prokaryotes > Bacteria > Actinomycetota > Corynebacterium)
The steps and any description are KEGG's general ones. This genome's genes are matched to them by orthology.
Class: Metabolism > Carbohydrate metabolism

## Reactions
* UDP-glucose => UDP-glucuronate. UDP-glucose + H2O + 2 NAD+ <=> UDP-glucuronate + 2 NADH + 2 H+ (R00286, EC 1.1.1.22). Catalysed by UDPglucose 6-dehydrogenase: CPCIP5297_09980.
* Ascorbate => L-Ascorbate 6-phosphate. Protein N(pi)-phospho-L-histidine + Ascorbate <=> Protein histidine + L-Ascorbate 6-phosphate (R07671, EC 2.7.1.194). Catalysed by ascorbate PTS system EIIA or EIIAB component: CPCIP5297_00470; ascorbate PTS system EIIC component: CPCIP5297_00475.
